One subsystem of Generated by homology with MetaCyc database (JunGeng/Microbiota-D3), a genome-scale metabolic model of Parabacteroides distasonis ATCC 8503: 3 reactions and 3 genes.

1. galactitol-1-phosphate 5-dehydrogenase, EC 1.1.1.251
   galactitol 1-phosphate + NAD+ ⇌ keto-D-tagatose 6-phosphate + NADH + H+  (system)
   Genes: WP_011966412.1
   Rhea 28109; KEGG R05571, R05147

2. 6-phosphotagatose kinase;D-tagatose-6-phosphate kinase, EC 2.7.1.144
   ATP + D-tagatofuranose 6-phosphate → ADP + H+ + D-tagatofuranose 1,6-bisphosphate  (system)
   Genes: WP_011967017.1
   Rhea 12421; KEGG R03236

3. tagatose-1,6-bisphosphate aldolase;D-tagatose-1,6-bisphosphate aldolase;D-tagatose-1,6-diphosphate aldolase, EC 4.1.2.40
   D-tagatofuranose 1,6-bisphosphate → glycerone phosphate + D-glyceraldehyde 3-phosphate  (system)
   Genes: FQN59_RS02195
   Rhea 22949; KEGG R01069

Genes: WP_011966412.1, WP_011967017.1, FQN59_RS02195

Subsystem: galactitol degradation